Lactobacillus salivarius strain 866_LSAL (Tjmoutinho/Lactobacillus): Pantothenate and CoA biosynthesis
Organism: Ligilactobacillus salivarius
11 reactions and 6 genes.
The model file names no subsystems; reactions are grouped by the subsystem or pathway that their identifiers have in BiGG, VMH, KEGG or MetaCyc, so a group may be only a fragment of its pathway.

reaction | equation | compartment | EC | gene rule | PMID
ATP:pantothenate 4'-phosphotransferase | ATP + PAN <=> ADP + H+ + 4-phosphopantothenate | cytosol | 2.7.1.33 | 1624_._27_._peg_._818 or 1624_._27_._peg_._818 | -
(R)-4'-Phosphopantothenate:L-cysteine ligase | CTP + L-Cysteine + 4-phosphopantothenate => PPi + CMP + 2 H+ + (R)-4'-Phosphopantothenoyl-L-cysteine | cytosol | 6.3.2.5 | 1624_._27_._peg_._190 | -
ATP:pantothenate 4'-phosphotransferase | ATP + N-Pantothenoylcysteine <=> ADP + H+ + (R)-4'-Phosphopantothenoyl-L-cysteine | cytosol | 2.7.1.33 | 1624_._27_._peg_._818 | -
N-[(R)-4'-Phosphopantothenoyl]-L-cysteine carboxy-lyase | H+ + (R)-4'-Phosphopantothenoyl-L-cysteine => CO2 + Phosphopantetheine | cytosol | 4.1.1.36 | 1624_._27_._peg_._190 and 1624_._27_._peg_._190 | -
ATP:pantetheine-4'-phosphate adenylyltransferase | ATP + Phosphopantetheine <=> PPi + Dephospho-CoA | cytosol | 2.7.7.3 | 1624_._27_._peg_._240 | -
ATP:dephospho-CoA 3'-phosphotransferase | ATP + Dephospho-CoA => ADP + CoA + H+ | cytosol | 2.7.1.24 | 1624_._27_._peg_._1625 | -
ATP:pantothenate 4'-phosphotransferase | ATP + Pantetheine <=> ADP + H+ + Phosphopantetheine | cytosol | 2.7.1.33, 2.7.1.34 | 1624_._27_._peg_._818 | -
(R)-4'-Phosphopantothenate:L-cysteine ligase | ATP + L-Cysteine + 4-phosphopantothenate => PPi + AMP + 2 H+ + (R)-4'-Phosphopantothenoyl-L-cysteine | cytosol | 6.3.2.5, 6.3.2.51 | 1624_._27_._peg_._190 | -
(R)-Pantoate:NADP+ 2-oxidoreductase | NADP + Pantoate <=> NADPH + H+ + 2-Dehydropantoate | cytosol | 1.1.1.169 | 1624_._27_._peg_._1062 or 1624_._27_._peg_._1062 | -
5,10-Methylenetetrahydrofolate:3-methyl-2-oxobutanoate hydroxymethyltransferase | H2O + 3-Methyl-2-oxobutanoate + 5-10-Methylenetetrahydrofolate <=> Tetrahydrofolate + 2-Dehydropantoate | cytosol | 2.1.2.11 | 1624_._27_._peg_._249 | -
CoA:apo-[acyl-carrier-protein] pantetheinephosphotransferase | CoA + apo-ACP => Adenosine 3-5-bisphosphate + ACP | cytosol | 2.7.8.-, 2.7.8.7 | - | -